One subsystem of KBase model GCF_001278055.1, a genome-scale metabolic model of Desulfuromonas soudanensis: 6 reactions and 5 genes.
The model file names no subsystems; reactions are grouped by the subsystem or pathway that their identifiers have in BiGG, VMH, KEGG or MetaCyc, so a group may be only a fragment of its pathway.

reaction | equation | compartment | EC | gene rule | PMID
UDP-N-acetylmuramate:NADP+ oxidoreductase | NADP + UDP-MurNAc <-> NADPH + H+ + UDP-N-acetylglucosamine enolpyruvate | cytosol | 1.1.1.158, 1.3.1.98 | DSOUD_RS14310 | -
Phosphoenolpyruvate:UDP-N-acetyl-D-glucosamine 1-carboxyvinyl-transferase | UDP-N-acetylglucosamine + Phosphoenolpyruvate <-> Phosphate + UDP-N-acetylglucosamine enolpyruvate | cytosol | 2.5.1.7 | DSOUD_RS15670 | -
Acetyl-CoA:D-glucosamine-1-phosphate N-acetyltransferase | Acetyl-CoA + D-Glucosamine1-phosphate -> CoA + H+ + N-Acetyl-D-glucosamine1-phosphate | cytosol | 2.3.1.157 | DSOUD_RS00245 | -
UTP:N-acetyl-alpha-D-glucosamine-1-phosphate uridylyltransferase | UTP + N-Acetyl-D-glucosamine1-phosphate <-> PPi + UDP-N-acetylglucosamine | cytosol | 2.7.7.23 | DSOUD_RS00245 | -
UDP-N-acetyl-D-glucosamine 4-epimerase | UDP-N-acetylglucosamine <-> UDP-N-acetyl-D-galactosamine | cytosol | 5.1.3.2, 5.1.3.7 | DSOUD_RS11000 | -
D-Glucosamine 1-phosphate 1,6-phosphomutase | D-Glucosamine1-phosphate <-> D-Glucosamine phosphate | cytosol | 5.4.2.10 | DSOUD_RS13685 | -

Subsystem: Amino sugar and nucleotide sugar metabolism